Cardiolipin Biosynthesis CL(15:0/i-19:0/i-20:0/23:0) (SMP0205505)

Organism: Homo sapiens
Category: Metabolite Pathway / Metabolic

Description:
Cardiolipin (CL) is an important component of the inner mitochondrial membrane where it constitutes about 20% of the total lipid composition. It is essential for the optimal function of numerous enzymes that are involved in mitochondrial energy metabolism (Wikipedia). Cardiolipin biosynthesis occurs mainly in the mitochondria, but there also exists an alternative synthesis route for CDP-diacylglycerol that takes place in the endoplasmic reticulum. This second route may supplement this pathway. All membrane-localized enzymes are coloured dark green in the image. First, dihydroxyacetone phosphate (or glycerone phosphate) from glycolysis is used by the cytosolic enzyme glycerol-3-phosphate dehydrogenase [NAD(+)] to synthesize sn-glycerol 3-phosphate. Second, the mitochondrial outer membrane enzyme glycerol-3-phosphate acyltransferase esterifies an acyl-group to the sn-1 position of sn-glycerol 3-phosphate to form 1-acyl-sn-glycerol 3-phosphate (lysophosphatidic acid or LPA). Third, the enzyme 1-acyl-sn-glycerol-3-phosphate acyltransferase converts LPA into phosphatidic acid (PA or 1,2-diacyl-sn-glycerol 3-phosphate) by esterifying an acyl-group to the sn-2 position of the glycerol backbone. PA is then transferred to the inner mitochondrial membrane to continue cardiolipin synthesis. Fourth, magnesium-dependent phosphatidate cytidylyltransferase catalyzes the conversion of PA into CDP-diacylglycerol. Fifth, CDP-diacylglycerol--glycerol-3-phosphate 3-phosphatidyltransferase synthesizes phosphatidylglycerophosphate (PGP). Sixth, phosphatidylglycerophosphatase and protein-tyrosine phosphatase dephosphorylates PGP to form phosphatidylglycerol (PG). Last, cardiolipin synthase catalyzes the synthesis of cardiolipin by transferring a phosphatidyl group from a second CDP-diacylglycerol to PG. It requires a divalent metal cation cofactor.

References:
PMID 16678169, PMID 21173190, PMID 22409430, PMID 18238778, PMID 16460752, PMID 24549054, PMID 7772607, PMID 14702039, PMID 17974005